A KEGG organism pathway
Organism: Salmonella enterica subsp. enterica serovar Tennessee (Prokaryotes > Bacteria > Enterobacteria > Salmonella)
The steps and any description are KEGG's general ones. This genome's genes are matched to them by orthology.

[Interactions and regulation (reference wiring, genes placed by orthology)]
  Sulfate/Thiosulfate is linked to the complex of SEET0819_19660 [cysA] + cysW + SEET0819_19670 [cysU] + SEET0819_19675 [cysP] (relation type not given).
  Orthophosphate is linked to the complex of SEET0819_03120 [pstB] + pstA + pstC + SEET0819_03135 [pstS] (relation type not given).
  L-Lysine/L-Arginine/L-Ornithine is linked to the complex of SEET0819_18870 [argT] + SEET0819_18860 [hisQ] + SEET0819_18855 [hisM] + SEET0819_18850 [hisP] (relation type not given).
  L-Glutamine is linked to the complex of glnQ + glnP + glnH (relation type not given).
  L-Histidine is linked to the complex of SEET0819_18850 [hisP] + SEET0819_18860 [hisQ] + SEET0819_18855 [hisM] + SEET0819_18865 [hisJ] (relation type not given).
  L-Arginine is linked to the complex of SEET0819_11575 [artP] + SEET0819_11565 [artQ] + artM + SEET0819_11570 [artI] + SEET0819_05630 [artJ]/SEET0819_11555 [artJ] (relation type not given).
  L-Glutamate/L-Aspartate is linked to the complex of artP + SEET0819_10290 [gltJ] + SEET0819_10285 [gltK] + SEET0819_10295 [gltI] (relation type not given).
  Spermidine/Putrescine is linked to the complex of potA + potB + potC + potD (relation type not given).
  Thiamine is linked to the complex of thiQ + thiP + tbpA (relation type not given).
  Molybdate is linked to the complex of SEET0819_10830 [modF] + modC + modB + modA/SEET0819_22710 [modA] (relation type not given).
  L-Cystine is linked to the complex of SEET0819_16765 [tcyC] + SEET0819_16770 [tcyB] + SEET0819_16780 [tcyA] (relation type not given).
  Lipoprotein is linked to the complex of lolD + SEET0819_12730 [lolC_E_F]/SEET0819_12740 [lolC_E_F] (relation type not given).
  Putrescine is linked to the complex of SEET0819_11525 [potI] + potG + SEET0819_11510 [potF] + SEET0819_11520 [potH] (relation type not given).
  2-Aminoethylphosphonate is linked to the complex of SEET0819_09085 [phnV] + SEET0819_09095 [phnT] + SEET0819_09100 [phnS] + SEET0819_09090 [phnU] (relation type not given).
  Lipopolysaccharide is linked to the complex of SEET0819_00200 [lptB] + SEET0819_06265 [lptG] + SEET0819_06260 [lptF] (relation type not given).
  Heme is linked to the complex of SEET0819_02935 [ccmA]/SEET0819_18380 [ccmA] + SEET0819_02930 [ccmB]/SEET0819_18375 [ccmB] + SEET0819_02925 [ccmC]/SEET0819_18370 [ccmC] (relation type not given).
  Maltose/Maltodextrin is linked to the complex of SEET0819_04965 [malK] + malG + malF + malE (relation type not given).
  Betaine/Choline/L-Proline is linked to the complex of SEET0819_20860 [proV] + SEET0819_20865 [proW] + proX (relation type not given).
  Betaine/Choline/L-Proline is linked to the complex of SEET0819_14120 [opuA]/SEET0819_17990 [opuA] + SEET0819_14125 [opuBD] group (SEET0819_14125 [opuBD], SEET0819_14135 [opuBD], SEET0819_17985 [opuBD], SEET0819_17995 [opuBD]) + SEET0819_14130 [opuC]/SEET0819_18000 [opuC] (relation type not given).
  Galactose oligosaccharide/Cyclomaltodextrin/Maltodextrin is linked to SEET0819_04965 [malK] (relation type not given).
  L-Valine/L-Leucine/L-Isoleucine is linked to the complex of livF + livG + livM + SEET0819_01405 [livH] + SEET0819_01410 [livK]/SEET0819_01420 [livK] (relation type not given).
  Mannitol/D-Sorbitol is linked to SEET0819_04965 [malK] (relation type not given).
  D-Methionine is linked to the complex of metN/SEET0819_09515 [metN] + SEET0819_08160 [metI]/SEET0819_09520 [metI] + metQ/SEET0819_09510 [metQ] (relation type not given).
  Oligopeptide is linked to the complex of SEET0819_15455 [oppF] + oppD + SEET0819_15465 [oppC] + oppB + SEET0819_15130 [oppA]/SEET0819_15475 [oppA] (relation type not given).
  Dipeptide/Heme/5-Aminolevulinate is linked to the complex of dppF + dppD + SEET0819_01870 [dppC] + SEET0819_01875 [dppB] + SEET0819_01880 [dppA] (relation type not given).
  alpha,alpha-Trehalose/Maltose is linked to SEET0819_04965 [malK] (relation type not given).
  Glutathione is linked to the complex of SEET0819_11210 [gsiA] + SEET0819_11225 [gsiD] + SEET0819_11220 [gsiC] + SEET0819_11215 [gsiB] (relation type not given).
  Phospholipid is linked to the complex of SEET0819_00170 [mlaF] + SEET0819_00165 [mlaE] + SEET0819_00155 [mlaC] + SEET0819_00160 [mlaD] + SEET0819_00150 [mlaB] (relation type not given).
  Vitamin B12 is linked to the complex of SEET0819_13350 [btuD] + SEET0819_13340 [btuC] + SEET0819_07960 [btuF] (relation type not given).
  Coelichelin/Fe-enterobactin is linked to the complex of SEET0819_09935 [fepB] + SEET0819_09925 [fepD] + SEET0819_09915 [fepC] + SEET0819_09920 [fepG] (relation type not given).
  Fe(III)hydroxamate is linked to the complex of SEET0819_07895 [fhuD] + SEET0819_07900 [fhuB] + SEET0819_07890 [fhuC] (relation type not given).
  Zinc cation is linked to the complex of znuC + znuB + znuA (relation type not given).
  Fe2+/Manganese is linked to the complex of SEET0819_21130 [sitB] + SEET0819_21140 [sitD] + SEET0819_21135 [sitC] + SEET0819_21125 [sitA] (relation type not given).
  Methyl beta-D-galactoside is linked to the complex of SEET0819_18120 [mglA] + mglC + SEET0819_18125 [mglB] (relation type not given).
  AI-2/D-Ribose/D-Xylose is linked to the complex of SEET0819_03270 [rbsA] + rbsC + SEET0819_03280 [rbsB] (relation type not given).
  Cobalt ion is linked to the complex of SEET0819_17250 [cbiQ] + SEET0819_17260 [cbiM] + cbiO + SEET0819_17255 [cbiN] (relation type not given).
  Nickel is linked to the complex of SEET0819_17250 [cbiQ] + SEET0819_17260 [cbiM] + cbiO (relation type not given).
  AI-2 is linked to the complex of SEET0819_04215 [lsrA] + SEET0819_04225 [lsrD] + SEET0819_04220 [lsrC] + SEET0819_04230 [lsrB] (relation type not given).
  Biotin is linked to the complex of SEET0819_22345 [ecfT] + SEET0819_22350 [ecfA1] + SEET0819_22355 [ecfA2] (relation type not given).
  sn-Glycerol 3-phosphate is linked to the complex of ugpC + SEET0819_01365 [ugpE] + SEET0819_01370 [ugpA] + SEET0819_01375 [ugpB] (relation type not given).

[Genes]
  SEET0819_19675: thiosulfate transporter subunit [K02048]
  SEET0819_04160: sulfate transporter subunit [K23163]
  SEET0819_19670: sulfate/thiosulfate transporter subunit [K02046]
  cysW (SEET0819_19665): sulfate/thiosulfate transporter permease subunit [K02047]
  SEET0819_19660: sulfate/thiosulfate transporter subunit [K02045; EC 7.3.2.3]
  modA (SEET0819_10845): molybdate transporter [K02020]
  SEET0819_22710: molybdenum ABC transporter substrate-binding protein [K02020]
  modB (SEET0819_10850): molybdate ABC transporter permease [K02018]
  modC (SEET0819_10855): molybdate transporter ATP-binding protein [K02017; EC 7.3.2.5]
  SEET0819_10830: molybdenum ABC transporter ATP-binding protein [K05776]
  tbpA (SEET0819_07420): thiamine ABC transporter substrate-binding protein [K02064]
  thiP (SEET0819_07415): thiamine ABC transporter permease [K02063]
  thiQ (SEET0819_07410): thiamine ABC transporter ATP-binding protein [K02062; EC 7.6.2.15]
  potD (SEET0819_12755): spermidine/putrescine ABC transporter substrate-binding protein [K11069]
  potC (SEET0819_12760): spermidine/putrescine ABC transporter permease [K11070]
  potB (SEET0819_12770): spermidine/putrescine ABC transporter permease [K11071]
  potA (SEET0819_12775): putrescine/spermidine ABC transporter ATPase [K11072; EC 7.6.2.11]
  SEET0819_11510: spermidine/putrescine ABC transporter substrate-binding protein [K11073]
  SEET0819_11525: spermidine/putrescine ABC transporter permease [K11074]
  SEET0819_11520: spermidine/putrescine ABC transporter permease [K11075]
  potG (SEET0819_11515): putrescine transporter ATP-binding subunit [K11076; EC 7.6.2.16]
  SEET0819_09100: 2-aminoethylphosphonate ABC transporter substrate-binding protein [K11081]
  SEET0819_09085: phosphonate ABC transporter permease [K11082]
  SEET0819_09090: 2-aminoethylphosphonate transport system permease PhnU [K11083]
  SEET0819_09095: phosphonate ABC transporter ATP-binding protein [K11084]
  proX (SEET0819_20870): glycine/betaine ABC transporter substrate-binding protein [K02002]
  SEET0819_20865: glycine/betaine ABC transporter permease [K02001]
  SEET0819_20860: glycine/betaine ABC transporter ATP-binding protein [K02000; EC 7.6.2.9]
  SEET0819_14130: glycine/betaine ABC transporter substrate-binding protein [K05845]
  SEET0819_18000: osmoprotectant uptake system substrate-binding protein [K05845]
  SEET0819_14125: choline ABC transporter permease [K05846]
  SEET0819_14135: glycine/betaine ABC transporter permease [K05846]
  SEET0819_17985: osmoprotectant uptake system permease [K05846]
  SEET0819_17995: osmoprotectant uptake system permease [K05846]
  SEET0819_14120: glycine/betaine ABC transporter ATP-binding protein [K05847; EC 7.6.2.9]
  SEET0819_17990: ATP-binding protein [K05847; EC 7.6.2.9]
  malE (SEET0819_04960): sugar ABC transporter substrate-binding protein [K10108]
  malF (SEET0819_04955): maltose transporter membrane protein [K10109]
  malG (SEET0819_04950): maltose transporter permease [K10110]
  SEET0819_04965: maltose/maltodextrin transporter ATP-binding protein [K10111; EC 7.5.2.-]
  SEET0819_00155: ABC transporter substrate-binding protein [K07323]
  SEET0819_00160: phospholipid ABC transporter substrate-binding protein [K02067]
  SEET0819_00165: ABC transporter permease [K02066]
  SEET0819_00150: phospholipid ABC transporter substrate-binding protein [K07122]
  SEET0819_00170: ABC transporter ATP-binding protein [K02065]
  SEET0819_03280: D-ribose transporter subunit RbsB [K10439]
  rbsC (SEET0819_03275): ribose ABC transporter permease [K10440]
  SEET0819_03270: sugar ABC transporter ATP-binding protein [K10441; EC 7.5.2.7]
  SEET0819_03265: D-ribose pyranase [K06726; EC 5.4.99.62]
  SEET0819_18125: sugar ABC transporter substrate-binding protein [K10540]
  mglC (SEET0819_18115): beta-methylgalactoside transporter permease [K10541]
  SEET0819_18120: sugar ABC transporter ATP-binding protein [K10542; EC 7.5.2.11]
  SEET0819_01375: glycerol-3-phosphate ABC transporter substrate-binding protein [K05813]
  SEET0819_01370: glycerol-3-phosphate transporter permease [K05814]
  SEET0819_01365: glycerol-3-phosphate transporter membrane protein [K05815]
  ugpC (SEET0819_01360): glycerol-3-phosphate transporter ATP-binding subunit [K05816; EC 7.6.2.10]
  SEET0819_03135: phosphate ABC transporter substrate-binding protein [K02040]
  pstC (SEET0819_03130): phosphate transporter permease subunit PstC [K02037]
  pstA (SEET0819_03125): phosphate transporter permease subunit PtsA [K02038]
  SEET0819_03120: phosphate ABC transporter ATP-binding protein [K02036; EC 7.3.2.1]
  SEET0819_18870: histidine ABC transporter substrate-binding protein HisJ [K10013]
  SEET0819_18855: amino acid ABC transporter permease [K10015]
  SEET0819_18860: amino acid ABC transporter permease [K10016]
  SEET0819_18850: amino acid transporter [K10017; EC 7.4.2.1]
  SEET0819_18865: histidine ABC transporter substrate-binding protein HisJ [K10014]
  glnH (SEET0819_11110): glutamine ABC transporter substrate-bindnig protein [K10036]
  glnP (SEET0819_11105): glutamine ABC transporter permease [K10037]
  glnQ (SEET0819_11100): glutamine ABC transporter ATP-binding protein [K10038; EC 7.4.2.1]
  SEET0819_05630: arginine ABC transporter substrate-binding protein [K09996]
  SEET0819_11555: arginine ABC transporter substrate-binding protein [K09996]
  SEET0819_11570: arginine ABC transporter substrate-binding protein [K09997]
  artM (SEET0819_11560): arginine transporter permease subunit ArtM [K09998]
  SEET0819_11565: arginine transporter permease subunit ArtQ [K09999]
  SEET0819_11575: arginine ABC transporter ATP-binding protein [K10000; EC 7.4.2.1]
  SEET0819_10295: amino acid transporter [K10001]
  SEET0819_10285: amino acid ABC transporter permease [K10002]
  SEET0819_10290: amino acid ABC transporter permease [K10003]
  artP (SEET0819_10280): arginine transporter ATP-binding subunit [K10004; EC 7.4.2.1]
  SEET0819_16780: cystine transporter subunit [K02424]
  SEET0819_16770: amino acid ABC transporter permease [K10009]
  SEET0819_16765: amino acid ABC transporter ATP-binding protein [K10010; EC 7.4.2.1]
  SEET0819_01410: leucine ABC transporter substrate-binding protein [K01999]
  SEET0819_01420: leucine ABC transporter substrate-binding protein [K01999]
  SEET0819_01405: branched-chain amino acid transporter permease subunit LivH [K01997]
  livM (SEET0819_01400): leucine/isoleucine/valine transporter permease subunit [K01998]
  livG (SEET0819_01395): leucine/isoleucine/valine transporter ATP-binding subunit [K01995]
  livF (SEET0819_01390): leucine/isoleucine/valine transporter ATP-binding subunit [K01996]
  metQ (SEET0819_08155): DL-methionine transporter substrate-binding subunit [K02073]
  SEET0819_09510: methionine ABC transporter ATPase [K02073]
  SEET0819_08160: DL-methionine transporter permease subunit [K02072]
  SEET0819_09520: methionine ABC transporter permease [K02072]
  metN (SEET0819_08165): DL-methionine transporter ATP-binding subunit [K02071]
  SEET0819_09515: methionine ABC transporter ATP-binding protein [K02071]
  SEET0819_15130: peptide ABC transporter substrate-binding protein [K15580]
  SEET0819_15475: peptide ABC transporter substrate-binding protein [K15580]
  oppB (SEET0819_15470): oligopeptide transporter permease [K15581]
  SEET0819_15465: peptide ABC transporter permease [K15582]
  oppD (SEET0819_15460): oligopeptide transporter ATP-binding component [K15583]
  SEET0819_15455: peptide ABC transporter ATP-binding protein [K10823]
  SEET0819_01880: peptide ABC transporter substrate-binding protein [K12368]
  SEET0819_01875: peptide transporter [K12369]
  SEET0819_01870: peptide transporter [K12370]
  dppD (SEET0819_01865): peptide ABC transporter ATP-binding protein [K12371]
  dppF (SEET0819_01860): peptide ABC transporter ATP-binding protein [K12372]
  SEET0819_15195: peptide ABC transporter substrate-binding protein [K19226]
  SEET0819_15200: peptide ABC transporter permease [K19227]
  SEET0819_15205: peptide ABC transporter permease [K19228]
  SEET0819_15210: peptide ABC transporter ATP-binding protein [K19229]
  SEET0819_15215: peptide ABC transporter ATP-binding protein [K19230]
  SEET0819_11215: glutathione ABC transporter substrate-binding protein [K13889]
  SEET0819_11220: glutathione ABC transporter permease [K13890]
  SEET0819_11225: glutathione ABC transporter permease [K13891]
  SEET0819_11210: glutathione ABC transporter ATP-binding protein [K13892]
  SEET0819_18260: antibiotic ABC transporter substrate-binding protein [K13893]
  SEET0819_18265: microcin ABC transporter permease [K13894]
  SEET0819_18270: microcin ABC transporter permease [K13895]
  SEET0819_18275: microcin ABC transporter ATP-binding protein [K13896]
  SEET0819_09935: iron-enterobactin ABC transporter substrate-binding protein [K23185]
  SEET0819_09925: iron-enterobactin transporter membrane protein [K23186]
  SEET0819_09920: iron-enterobactin transporter permease [K23187]
  SEET0819_09915: iron-enterobactin transporter ATP-binding protein [K23188; EC 7.2.2.17, 7.2.2.-]
  SEET0819_07895: iron-hydroxamate transporter substrate-binding subunit [K23227]
  SEET0819_07900: iron ABC transporter [K23228]
  SEET0819_07890: iron-hydroxamate transporter ATP-binding subunit [K10829; EC 7.2.2.16]
  SEET0819_07960: vitamin B12-transporter protein BtuF [K06858]
  SEET0819_13340: vtamin B12-transporter permease [K06073]
  SEET0819_13350: vitamin B12-transporter ATPase [K06074; EC 7.6.2.8]
  znuA (SEET0819_16165): zinc ABC transporter substrate-binding protein [K09815]
  znuB (SEET0819_16175): high-affinity zinc transporter membrane component [K09816]
  znuC (SEET0819_16170): zinc ABC transporter ATPase [K09817; EC 7.2.2.20]
  SEET0819_21125: iron ABC transporter substrate-binding protein [K11604]
  SEET0819_21135: membrane protein [K11605]
  SEET0819_21140: iron ABC transporter permease [K11606]
  SEET0819_21130: manganese/iron transporter ATP-binding protein [K11607]
  SEET0819_17255: cobalamin biosynthesis protein CbiN [K02009]
  SEET0819_17260: cobalamin biosynthesis protein CbiM [K02007]
  SEET0819_17250: cobalamin biosynthesis protein CbiQ [K02008]
  cbiO (SEET0819_17245): cobalt transporter ATP-binding subunit [K02006]
  SEET0819_22345: cobalt ABC transporter permease [K16785]
  SEET0819_22350: cobalt ABC transporter ATP-binding protein [K16786; EC 7.-.-.-]
  SEET0819_22355: ABC transporter ATP-binding protein [K16787; EC 7.-.-.-]
  SEET0819_04230: autoinducer 2-binding protein lsrB [K10555]
  SEET0819_04220: ABC transporter permease [K10556]
  SEET0819_04225: autoinducer 2 import system permease LsrD [K10557]
  SEET0819_04215: sugar ABC transporter [K10558]
  SEET0819_12730: outer membrane-specific lipoprotein transporter subunit LolC [K09808]
  SEET0819_12740: outer membrane-specific lipoprotein transporter subunit LolE [K09808]
  lolD (SEET0819_12735): lipoprotein ABC transporter ATP-binding protein [K09810; EC 7.6.2.-]
  SEET0819_02920: cytochrome C biogenesis protein CcmD [K02196]
  SEET0819_18365: cytochrome C biogenesis protein CcmD [K02196]
  SEET0819_02925: heme ABC transporter permease [K02195]
  SEET0819_18370: heme ABC transporter permease [K02195]
  SEET0819_02930: heme ABC transporter permease [K02194]
  SEET0819_18375: heme ABC transporter permease [K02194]
  SEET0819_02935: cytochrome C biogenesis protein CcmA [K02193; EC 7.6.2.5]
  SEET0819_18380: cytochrome C biogenesis protein CcmA [K02193; EC 7.6.2.5]
  SEET0819_06260: lipopolysaccharide ABC transporter permease [K07091]
  SEET0819_06265: lipopolysaccharide ABC transporter permease [K11720]
  SEET0819_00200: sugar ABC transporter ATP-binding protein [K06861; EC 7.5.2.5]
  ftsX (SEET0819_01430): cell division protein FtsX [K09811]
  SEET0819_01435: cell division protein FtsE [K09812]
  SEET0819_11835: lipid transporter ATP-binding/permease [K11085; EC 7.5.2.6]
  SEET0819_09260: multidrug ABC transporter ATP-binding protein [K18889]
  SEET0819_09265: multidrug ABC transporter ATP-binding protein [K18890]
  SEET0819_20680: multidrug ABC transporter ATPase [K18895]
  SEET0819_05120: antibiotic ABC transporter ATP-binding protein [K12541]
  SEET0819_20630: ATP-binding protein [K12541]
  SEET0819_11695: amino acid ABC transporter permease [K16012]
  SEET0819_11700: amino acid ABC transporter permease [K16013]
  SEET0819_11645: macrolide transporter [K05685; EC 7.6.2.-]
  SEET0819_18425: multidrug transporter membrane component/ATP-binding component [K06159]

The pathway described above: ABC transporters - Salmonella enterica subsp. enterica serovar Tennessee
KEGG pathway senc02010
Class: Environmental Information Processing > Membrane transport
